C4 photosynthetic carbon assimilation cycle, NAD-ME type in an organism or community that the file does not name
Subsystem of filtered-Reactions.tbl (DriesClose/Validation-PaRMMoSaHN), a genome-scale metabolic model of an organism or community that the file does not name. It holds 10 reactions and 8 genes.

- NAD + L-Malate => CO2 + Pyruvate + NADH in the cytosol. (S)-malate:NAD+ oxidoreductase (decarboxylating) (EC 1.1.1.38), encoded by EGBHEG_11270 or EGBHEG_11775.
- Phosphate + Pyruvate + ATP => PPi + 2 H+ + AMP + Phosphoenolpyruvate in the cytosol. ATP:pyruvate,phosphate phosphotransferase (EC 2.7.9.1), encoded by EGBHEG_17365.
- 2-Oxoglutarate + L-Aspartate <=> L-Glutamate + Oxaloacetate in the cytosol. L-Aspartate:2-oxoglutarate aminotransferase (EC 2.6.1.1), encoded by EGBHEG_00200 or EGBHEG_09735 or EGBHEG_10665.
- 2-Oxoglutarate + L-Phenylalanine <=> L-Glutamate + Phenylpyruvate in the cytosol. L-Phenylalanine:2-oxoglutarate aminotransferase (EC 2.6.1.1, 2.6.1.57, 2.6.1.27), encoded by EGBHEG_00200 or EGBHEG_09735 or EGBHEG_10665.
- 2-Oxoglutarate + L-Tyrosine <=> L-Glutamate + p-hydroxyphenylpyruvate in the cytosol. L-Tyrosine:2-oxoglutarate aminotransferase (EC 2.6.1.1), encoded by EGBHEG_00200 or EGBHEG_09735 or EGBHEG_10665.
- 2-Oxoglutarate + L-Cysteine <=> L-Glutamate + Mercaptopyruvate in the cytosol. L-Cysteine:2-oxoglutarate aminotransferase (EC 2.6.1.1), encoded by EGBHEG_00200 or EGBHEG_09735 or EGBHEG_10665.
- 2-Oxoglutarate + L-Cysteate <=> L-Glutamate + 3-Sulfopyruvate in the cytosol. L-Cysteate:2-oxoglutarate aminotransferase (EC 2.6.1.1), encoded by EGBHEG_00200 or EGBHEG_09735 or EGBHEG_10665.
- 2-Oxoglutarate + 3-Sulfinoalanine <=> L-Glutamate + 3-Sulfinopyruvate in the cytosol. 3-Sulfino-L-alanine:2-oxoglutarate aminotransferase (EC 2.6.1.1), encoded by EGBHEG_00200 or EGBHEG_09735 or EGBHEG_10665.
- 2-Oxoglutarate + (2S,4R)-2-amino-4-hydroxypentanedioate <=> L-Glutamate + (2R)-2-hydroxy-4-oxopentanedioate in the cytosol. L-erythro-4-Hydroxyglutamate:2-oxoglutarate aminotransferase (EC 2.6.1.1), encoded by EGBHEG_00200 or EGBHEG_09735 or EGBHEG_10665.
- H+ + Oxaloacetate => CO2 + Pyruvate in the cytosol. oxaloacetate carboxy-lyase (pyruvate-forming) (EC 1.1.1.38), encoded by EGBHEG_05000 or EGBHEG_06090 or EGBHEG_11270 or EGBHEG_11775.